AGORA2 Bacillus cereus 172560W: Alanine and aspartate metabolism
Organism: Bacillus cereus 172560W
16 reactions and 35 genes.

- L-alanine + H2O + NAD+ => H+ + NADH + Ammonium + Pyruvate in the cytosol. L-alanine dehydrogenase (EC 1.4.1.1), encoded by 526967.3.851.peg or 526967.3.4977.peg.
- 2-methyl-3-oxopropanoate + L-alanine <=> (S)-3-aminoisobutyric acid + Pyruvate in the cytosol. ala-L[c]:3-oxopropanoate aminotransferase (EC 2.6.1.18), encoded by WP_000648368.1 or WP_000312924.1.
- L-alanine <=> D-alanine in the cytosol. Alanine Racemase (EC 5.1.1.1), encoded by 526967.3.2329.peg or 526967.3.4699.peg.
- 2 D-alanine + ATP => ADP + D-Alanyl-D-alanine + H+ + phosphate in the cytosol. D-alanine--D-alanine ligase (EC 6.3.2.4), no gene assigned.
- D-alanine + FAD + H2O => FADH2 + Ammonium + Pyruvate in the cytosol. D-Amino acid dehydrogenase (EC 1.4.99.1), encoded by BCERE0005_RS12615.
- 4-hydroxy-2-oxoglutarate(2-) + D-aspartate <=> erythro-4-hydroxy-L-glutamate(1-) + Oxaloacetate in the cytosol. D-Aspartate:2-oxoglutarate aminotransferase, encoded by WP_000312924.1 or WP_000648368.1.
- 2-Oxoglutarate + L-aspartate <=> L-glutamate + Oxaloacetate in the cytosol. Aspartate Transaminase (EC 2.6.1.1), encoded by 526967.3.1835.peg or 526967.3.2279.peg or 526967.3.28.peg or 526967.3.2835.peg or 526967.3.2958.peg or 526967.3.3118.peg or 526967.3.4206.peg or 526967.3.4813.peg or 526967.3.5207.peg or 526967.3.55.peg.
- D-aspartate + H2O + O2 => Hydrogen peroxide + Ammonium + Oxaloacetate in the cytosol. D-Aspartate Oxidase, encoded by WP_001215259.1.
- N-acetyl-L-aspartate(2-) + H2O => Acetate + L-aspartate in the cytosol. N-Acetyl-L-Aspartate Amidohydrolase (EC 3.5.1.15), encoded by BCERE0005_RS10275.
- L-aspartate + ATP + L-citrulline => AMP + N(omega)-(L-Arginino)succinate + H+ + Diphosphate in the cytosol. Argininosuccinate Synthase (EC 6.3.4.5), encoded by 526967.3.4971_23.peg.
- N(omega)-(L-Arginino)succinate <=> L-arginine + Fumarate in the cytosol. Argininosuccinate Lyase (EC 4.3.2.1), encoded by 526967.3.3782_26.peg or 526967.3.422_25.peg or 526967.3.4972_26.peg.
- L-aspartate + ATP + L-glutamine + H2O => AMP + L-asparagine + L-glutamate + H+ + Diphosphate in the cytosol. Asparagine Synthase (Glutamine-Hydrolysing) (EC 6.3.5.4), encoded by 526967.3.1401_14.peg or 526967.3.1990_11.peg or 526967.3.2482_12.peg or 526967.3.3067_12.peg or 526967.3.742_13.peg.
- L-asparagine + H2O => L-aspartate + Ammonium in the cytosol. L-Asparagine Amidohydrolase / Cyanoamino Acid Metabolism / Nitrogen Metabolism Ec:3.5.1.1 Ec:3.5.1.38, encoded by 526967.3.1786_15.peg or 526967.3.449_16.peg.
- L-aspartate + ATP + Ammonium => AMP + L-asparagine + H+ + Diphosphate in the cytosol. asparagine synthetase (EC 6.3.1.1), encoded by 526967.3.2118.peg.
- L-aspartate + ATP + Ammonium => ADP + L-asparagine + H+ + phosphate in the cytosol. L Aspartate ammonia ligase ADP forming, irreversible, encoded by WP_000287882.1.
- L-aspartate => Fumarate + Ammonium in the cytosol. L-aspartase (EC 4.3.1.1), encoded by BCERE0005_RS27810 or WP_000562130.1 or BCERE0005_RS02855.